A KEGG organism pathway
Organism: Burkholderia thailandensis 2002721643 (Prokaryotes > Bacteria > Betaproteobacteria > Burkholderia)
Projected from a reference pathway through KEGG orthologs, so not all of it need apply to this organism.

Genes:
icd (BG87_3136): isocitrate dehydrogenase, NADP-dependent [K00031; EC 1.1.1.42]
BG87_363: phytanoyl-CoA dioxygenase family protein [K00477; EC 1.14.11.18]
BG87_229: HMGL-like family protein [K01640; EC 4.1.3.4]
BG87_480: coA-transferase III family protein [K01796; EC 5.1.99.4]
BG87_2425: AMP-binding enzyme family protein [K01897; EC 6.2.1.3]
BG87_3169: AMP-binding enzyme family protein [K01897; EC 6.2.1.3]
BG87_4540: AMP-binding enzyme family protein [K01897; EC 6.2.1.3]
BG87_5409: AMP-binding enzyme family protein [K01897; EC 6.2.1.3]
BG87_999: AMP-binding enzyme family protein [K01897; EC 6.2.1.3]
BG87_473: catalase family protein [K03781; EC 1.11.1.6]
BG87_3152: iron/manganese superoxide dismutase, alpha-hairpin domain protein [K04564; EC 1.15.1.1]
BG87_3039: copper/zinc superoxide dismutase family protein [K04565; EC 1.15.1.1]

Name of this pathway: Peroxisome - Burkholderia thailandensis 2002721643
KEGG pathway bthl04146
Class: Cellular Processes > Transport and catabolism
